AGORA2 Enterococcus faecium EnGen0314: Histidine metabolism
Organism: Enterococcus faecium EnGen0314
3 reactions and 4 genes.

1. formimidoylglutamase, EC 3.5.3.8
   N-Formimidoyl-L-glutamate + H2O + H+ → Formamide + L-glutamate  (cytosol)
   Genes: UKE_RS14165
   MetaNetX MNXR33152

2. histidinol-phosphatase, EC 3.1.3.15
   H2O + L-Histidinol phosphate → L-Histidinol + phosphate  (cytosol)
   Genes: 1158646.3.2860_11.peg or 1158646.3.319_11.peg
   MetaNetX MNXR2969

3. N-Formyl-L-aspartate amidohydrolase
   H2O + N-Formyl-L-aspartate ⇌ L-aspartate + Formate  (cytosol)
   Genes: UKE_RS17260

Genes: UKE_RS14165, 1158646.3.2860_11.peg, 1158646.3.319_11.peg, UKE_RS17260